Transport in an organism or community that the file does not name (part 46 of 111)
Subsystem of modelKMX_COL (edkerk/pcSecYeastSpecies), a genome-scale metabolic model of an organism or community that the file does not name. It holds 21465 reactions and 269 genes.
The model file names no subsystems; reactions are grouped by the subsystem or pathway that their identifiers have in BiGG, VMH, KEGG or MetaCyc, so a group may be only a fragment of its pathway.

6490. r_1565_1_fwd_complex_formation
   KLMA_20691_folding [endoplasmic reticulum] => r 1565 1 fwd complex [cytoplasm]

6491. r_1565_1_rvs_complex_formation
   KLMA_20691_folding [endoplasmic reticulum] => r 1565 1 rvs complex [cytoplasm]

6492. r_1565_6_fwd_complex_formation
   KLMA 10712 folding [mitochondrion] => r 1565 6 fwd complex [cytoplasm]

6493. r_1565_6_rvs_complex_formation
   KLMA 10712 folding [mitochondrion] => r 1565 6 rvs complex [cytoplasm]

6494. r_1565_7_fwd_complex_formation
   KLMA 50274 folding [mitochondrion] => r 1565 7 fwd complex [cytoplasm]

6495. r_1565_7_rvs_complex_formation
   KLMA 50274 folding [mitochondrion] => r 1565 7 rvs complex [cytoplasm]

6496. r_1566_2_fwd_complex_formation
   KLMA_20691_folding [endoplasmic reticulum] => r 1566 2 fwd complex [cytoplasm]

6497. r_1566_2_rvs_complex_formation
   KLMA_20691_folding [endoplasmic reticulum] => r 1566 2 rvs complex [cytoplasm]

6498. r_1566_7_fwd_complex_formation
   KLMA 10712 folding [mitochondrion] => r 1566 7 fwd complex [cytoplasm]

6499. r_1566_7_rvs_complex_formation
   KLMA 10712 folding [mitochondrion] => r 1566 7 rvs complex [cytoplasm]

6500. r_1566_8_fwd_complex_formation
   KLMA 50274 folding [mitochondrion] => r 1566 8 fwd complex [cytoplasm]

6501. r_1566_8_rvs_complex_formation
   KLMA 50274 folding [mitochondrion] => r 1566 8 rvs complex [cytoplasm]

6502. r_1570_1_fwd_complex_formation
   KLMA_20691_folding [endoplasmic reticulum] => r 1570 1 fwd complex [cytoplasm]

6503. r_1570_1_rvs_complex_formation
   KLMA_20691_folding [endoplasmic reticulum] => r 1570 1 rvs complex [cytoplasm]

6504. r_1570_6_fwd_complex_formation
   KLMA 10712 folding [mitochondrion] => r 1570 6 fwd complex [cytoplasm]

6505. r_1570_6_rvs_complex_formation
   KLMA 10712 folding [mitochondrion] => r 1570 6 rvs complex [cytoplasm]

6506. r_1570_7_fwd_complex_formation
   KLMA 50274 folding [mitochondrion] => r 1570 7 fwd complex [cytoplasm]

6507. r_1570_7_rvs_complex_formation
   KLMA 50274 folding [mitochondrion] => r 1570 7 rvs complex [cytoplasm]

6508. r_1571_1_fwd_complex_formation
   KLMA_20691_folding [endoplasmic reticulum] => r 1571 1 fwd complex [cytoplasm]

6509. r_1571_1_rvs_complex_formation
   KLMA_20691_folding [endoplasmic reticulum] => r 1571 1 rvs complex [cytoplasm]

6510. r_1571_6_fwd_complex_formation
   KLMA 10712 folding [mitochondrion] => r 1571 6 fwd complex [cytoplasm]

6511. r_1571_6_rvs_complex_formation
   KLMA 10712 folding [mitochondrion] => r 1571 6 rvs complex [cytoplasm]

6512. r_1571_7_fwd_complex_formation
   KLMA 50274 folding [mitochondrion] => r 1571 7 fwd complex [cytoplasm]

6513. r_1571_7_rvs_complex_formation
   KLMA 50274 folding [mitochondrion] => r 1571 7 rvs complex [cytoplasm]

6514. r_1573_1_fwd_complex_formation
   KLMA_20691_folding [endoplasmic reticulum] => r 1573 1 fwd complex [cytoplasm]

6515. r_1573_1_rvs_complex_formation
   KLMA_20691_folding [endoplasmic reticulum] => r 1573 1 rvs complex [cytoplasm]

6516. r_1573_5_fwd_complex_formation
   KLMA 10712 folding [mitochondrion] => r 1573 5 fwd complex [cytoplasm]

6517. r_1573_5_rvs_complex_formation
   KLMA 10712 folding [mitochondrion] => r 1573 5 rvs complex [cytoplasm]

6518. r_1573_6_fwd_complex_formation
   KLMA 50274 folding [mitochondrion] => r 1573 6 fwd complex [cytoplasm]

6519. r_1573_6_rvs_complex_formation
   KLMA 50274 folding [mitochondrion] => r 1573 6 rvs complex [cytoplasm]

6520. r_1580_1_fwd_complex_formation
   KLMA_20691_folding [endoplasmic reticulum] => r 1580 1 fwd complex [cytoplasm]

6521. r_1580_1_rvs_complex_formation
   KLMA_20691_folding [endoplasmic reticulum] => r 1580 1 rvs complex [cytoplasm]

6522. r_1580_6_fwd_complex_formation
   KLMA 10712 folding [mitochondrion] => r 1580 6 fwd complex [cytoplasm]

6523. r_1580_6_rvs_complex_formation
   KLMA 10712 folding [mitochondrion] => r 1580 6 rvs complex [cytoplasm]

6524. r_1580_7_fwd_complex_formation
   KLMA 50274 folding [mitochondrion] => r 1580 7 fwd complex [cytoplasm]

6525. r_1580_7_rvs_complex_formation
   KLMA 50274 folding [mitochondrion] => r 1580 7 rvs complex [cytoplasm]

6526. r_1591_3_fwd_complex_formation
   KLMA 30224 folding [nucleus] => r 1591 3 fwd complex [cytoplasm]

6527. r_1591_3_rvs_complex_formation
   KLMA 30224 folding [nucleus] => r 1591 3 rvs complex [cytoplasm]

6528. r_1591_4_fwd_complex_formation
   KLMA 50469 folding [mitochondrion] => r 1591 4 fwd complex [cytoplasm]

6529. r_1591_4_rvs_complex_formation
   KLMA 50469 folding [mitochondrion] => r 1591 4 rvs complex [cytoplasm]

6530. r_1608_1_fwd_complex_formation
   KLMA_20691_folding [endoplasmic reticulum] => r 1608 1 fwd complex [cytoplasm]

6531. r_1608_1_rvs_complex_formation
   KLMA_20691_folding [endoplasmic reticulum] => r 1608 1 rvs complex [cytoplasm]

6532. r_1608_8_fwd_complex_formation
   KLMA 10712 folding [mitochondrion] => r 1608 8 fwd complex [cytoplasm]

6533. r_1608_8_rvs_complex_formation
   KLMA 10712 folding [mitochondrion] => r 1608 8 rvs complex [cytoplasm]

6534. r_1608_9_fwd_complex_formation
   KLMA 50274 folding [mitochondrion] => r 1608 9 fwd complex [cytoplasm]

6535. r_1608_9_rvs_complex_formation
   KLMA 50274 folding [mitochondrion] => r 1608 9 rvs complex [cytoplasm]

6536. r_1610_1_fwd_complex_formation
   KLMA_20691_folding [endoplasmic reticulum] => r 1610 1 fwd complex [cytoplasm]

6537. r_1610_1_rvs_complex_formation
   KLMA_20691_folding [endoplasmic reticulum] => r 1610 1 rvs complex [cytoplasm]

6538. r_1610_6_fwd_complex_formation
   KLMA 10712 folding [mitochondrion] => r 1610 6 fwd complex [cytoplasm]

6539. r_1610_6_rvs_complex_formation
   KLMA 10712 folding [mitochondrion] => r 1610 6 rvs complex [cytoplasm]

6540. r_1610_7_fwd_complex_formation
   KLMA 50274 folding [mitochondrion] => r 1610 7 fwd complex [cytoplasm]

6541. r_1610_7_rvs_complex_formation
   KLMA 50274 folding [mitochondrion] => r 1610 7 rvs complex [cytoplasm]

6542. r_1624_1_fwd_complex_formation
   KLMA_20691_folding [endoplasmic reticulum] => r 1624 1 fwd complex [cytoplasm]

6543. r_1624_1_rvs_complex_formation
   KLMA_20691_folding [endoplasmic reticulum] => r 1624 1 rvs complex [cytoplasm]

6544. r_1624_5_fwd_complex_formation
   KLMA 10712 folding [mitochondrion] => r 1624 5 fwd complex [cytoplasm]

6545. r_1624_5_rvs_complex_formation
   KLMA 10712 folding [mitochondrion] => r 1624 5 rvs complex [cytoplasm]

6546. r_1624_6_fwd_complex_formation
   KLMA 50274 folding [mitochondrion] => r 1624 6 fwd complex [cytoplasm]

6547. r_1624_6_rvs_complex_formation
   KLMA 50274 folding [mitochondrion] => r 1624 6 rvs complex [cytoplasm]

6548. r_1631_11_fwd_complex_formation
   KLMA 10712 folding [mitochondrion] => r 1631 11 fwd complex [cytoplasm]

6549. r_1631_11_rvs_complex_formation
   KLMA 10712 folding [mitochondrion] => r 1631 11 rvs complex [cytoplasm]

6550. r_1631_12_fwd_complex_formation
   KLMA 50274 folding [mitochondrion] => r 1631 12 fwd complex [cytoplasm]

6551. r_1631_12_rvs_complex_formation
   KLMA 50274 folding [mitochondrion] => r 1631 12 rvs complex [cytoplasm]

6552. r_1631_4_fwd_complex_formation
   KLMA_70045_folding [endoplasmic reticulum] => r 1631 4 fwd complex [cytoplasm]

6553. r_1631_4_rvs_complex_formation
   KLMA_70045_folding [endoplasmic reticulum] => r 1631 4 rvs complex [cytoplasm]

6554. r_1631_7_fwd_complex_formation
   KLMA_20691_folding [endoplasmic reticulum] => r 1631 7 fwd complex [cytoplasm]

6555. r_1631_7_rvs_complex_formation
   KLMA_20691_folding [endoplasmic reticulum] => r 1631 7 rvs complex [cytoplasm]

6556. r_1639_1_fwd_complex_formation
   KLMA_20691_folding [endoplasmic reticulum] => r 1639 1 fwd complex [cytoplasm]

6557. r_1639_1_rvs_complex_formation
   KLMA_20691_folding [endoplasmic reticulum] => r 1639 1 rvs complex [cytoplasm]

6558. r_1639_6_fwd_complex_formation
   KLMA 10712 folding [mitochondrion] => r 1639 6 fwd complex [cytoplasm]

6559. r_1639_6_rvs_complex_formation
   KLMA 10712 folding [mitochondrion] => r 1639 6 rvs complex [cytoplasm]

6560. r_1639_7_fwd_complex_formation
   KLMA 50274 folding [mitochondrion] => r 1639 7 fwd complex [cytoplasm]

6561. r_1639_7_rvs_complex_formation
   KLMA 50274 folding [mitochondrion] => r 1639 7 rvs complex [cytoplasm]

6562. r_1646_1_fwd_complex_formation
   KLMA_20691_folding [endoplasmic reticulum] => r 1646 1 fwd complex [cytoplasm]

6563. r_1646_1_rvs_complex_formation
   KLMA_20691_folding [endoplasmic reticulum] => r 1646 1 rvs complex [cytoplasm]

6564. r_1646_6_fwd_complex_formation
   KLMA 10712 folding [mitochondrion] => r 1646 6 fwd complex [cytoplasm]

6565. r_1646_6_rvs_complex_formation
   KLMA 10712 folding [mitochondrion] => r 1646 6 rvs complex [cytoplasm]

6566. r_1646_7_fwd_complex_formation
   KLMA 50274 folding [mitochondrion] => r 1646 7 fwd complex [cytoplasm]

6567. r_1646_7_rvs_complex_formation
   KLMA 50274 folding [mitochondrion] => r 1646 7 rvs complex [cytoplasm]

6568. r_1653_1_fwd_complex_formation
   KLMA_20691_folding [endoplasmic reticulum] => r 1653 1 fwd complex [cytoplasm]

6569. r_1653_1_rvs_complex_formation
   KLMA_20691_folding [endoplasmic reticulum] => r 1653 1 rvs complex [cytoplasm]

6570. r_1653_6_fwd_complex_formation
   KLMA 10712 folding [mitochondrion] => r 1653 6 fwd complex [cytoplasm]

6571. r_1653_6_rvs_complex_formation
   KLMA 10712 folding [mitochondrion] => r 1653 6 rvs complex [cytoplasm]

6572. r_1653_7_fwd_complex_formation
   KLMA 50274 folding [mitochondrion] => r 1653 7 fwd complex [cytoplasm]

6573. r_1653_7_rvs_complex_formation
   KLMA 50274 folding [mitochondrion] => r 1653 7 rvs complex [cytoplasm]

6574. r_1668_1_fwd_complex_formation
   KLMA_20691_folding [endoplasmic reticulum] => r 1668 1 fwd complex [cytoplasm]

6575. r_1668_1_rvs_complex_formation
   KLMA_20691_folding [endoplasmic reticulum] => r 1668 1 rvs complex [cytoplasm]

6576. r_1668_7_fwd_complex_formation
   KLMA 10712 folding [mitochondrion] => r 1668 7 fwd complex [cytoplasm]

6577. r_1668_7_rvs_complex_formation
   KLMA 10712 folding [mitochondrion] => r 1668 7 rvs complex [cytoplasm]

6578. r_1668_8_fwd_complex_formation
   KLMA 50274 folding [mitochondrion] => r 1668 8 fwd complex [cytoplasm]

6579. r_1668_8_rvs_complex_formation
   KLMA 50274 folding [mitochondrion] => r 1668 8 rvs complex [cytoplasm]

6580. r_1673_1_fwd_complex_formation
   KLMA_20691_folding [endoplasmic reticulum] => r 1673 1 fwd complex [cytoplasm]

6581. r_1673_1_rvs_complex_formation
   KLMA_20691_folding [endoplasmic reticulum] => r 1673 1 rvs complex [cytoplasm]

6582. r_1673_5_fwd_complex_formation
   KLMA 10712 folding [mitochondrion] => r 1673 5 fwd complex [cytoplasm]

6583. r_1673_5_rvs_complex_formation
   KLMA 10712 folding [mitochondrion] => r 1673 5 rvs complex [cytoplasm]

6584. r_1673_6_fwd_complex_formation
   KLMA 50274 folding [mitochondrion] => r 1673 6 fwd complex [cytoplasm]

6585. r_1673_6_rvs_complex_formation
   KLMA 50274 folding [mitochondrion] => r 1673 6 rvs complex [cytoplasm]

6586. r_1678_1_fwd_complex_formation
   KLMA_20691_folding [endoplasmic reticulum] => r 1678 1 fwd complex [cytoplasm]

6587. r_1678_1_rvs_complex_formation
   KLMA_20691_folding [endoplasmic reticulum] => r 1678 1 rvs complex [cytoplasm]

6588. r_1678_6_fwd_complex_formation
   KLMA 10712 folding [mitochondrion] => r 1678 6 fwd complex [cytoplasm]

6589. r_1678_6_rvs_complex_formation
   KLMA 10712 folding [mitochondrion] => r 1678 6 rvs complex [cytoplasm]

6590. r_1678_7_fwd_complex_formation
   KLMA 50274 folding [mitochondrion] => r 1678 7 fwd complex [cytoplasm]

6591. r_1678_7_rvs_complex_formation
   KLMA 50274 folding [mitochondrion] => r 1678 7 rvs complex [cytoplasm]

6592. r_1687_1_fwd_complex_formation
   KLMA_20691_folding [endoplasmic reticulum] => r 1687 1 fwd complex [cytoplasm]

6593. r_1687_1_rvs_complex_formation
   KLMA_20691_folding [endoplasmic reticulum] => r 1687 1 rvs complex [cytoplasm]

6594. r_1687_6_fwd_complex_formation
   KLMA 10712 folding [mitochondrion] => r 1687 6 fwd complex [cytoplasm]

6595. r_1687_6_rvs_complex_formation
   KLMA 10712 folding [mitochondrion] => r 1687 6 rvs complex [cytoplasm]

6596. r_1687_7_fwd_complex_formation
   KLMA 50274 folding [mitochondrion] => r 1687 7 fwd complex [cytoplasm]

6597. r_1687_7_rvs_complex_formation
   KLMA 50274 folding [mitochondrion] => r 1687 7 rvs complex [cytoplasm]

6598. r_1695_1_fwd_complex_formation
   KLMA_20691_folding [endoplasmic reticulum] => r 1695 1 fwd complex [cytoplasm]

6599. r_1695_1_rvs_complex_formation
   KLMA_20691_folding [endoplasmic reticulum] => r 1695 1 rvs complex [cytoplasm]

6600. r_1695_5_fwd_complex_formation
   KLMA 10712 folding [mitochondrion] => r 1695 5 fwd complex [cytoplasm]

6601. r_1695_5_rvs_complex_formation
   KLMA 10712 folding [mitochondrion] => r 1695 5 rvs complex [cytoplasm]

6602. r_1695_6_fwd_complex_formation
   KLMA 50274 folding [mitochondrion] => r 1695 6 fwd complex [cytoplasm]

6603. r_1695_6_rvs_complex_formation
   KLMA 50274 folding [mitochondrion] => r 1695 6 rvs complex [cytoplasm]

6604. r_1700_1_fwd_complex_formation
   KLMA_20691_folding [endoplasmic reticulum] => r 1700 1 fwd complex [cytoplasm]

6605. r_1700_1_rvs_complex_formation
   KLMA_20691_folding [endoplasmic reticulum] => r 1700 1 rvs complex [cytoplasm]

6606. r_1700_7_fwd_complex_formation
   KLMA 10712 folding [mitochondrion] => r 1700 7 fwd complex [cytoplasm]

6607. r_1700_7_rvs_complex_formation
   KLMA 10712 folding [mitochondrion] => r 1700 7 rvs complex [cytoplasm]

6608. r_1700_8_fwd_complex_formation
   KLMA 50274 folding [mitochondrion] => r 1700 8 fwd complex [cytoplasm]

6609. r_1700_8_rvs_complex_formation
   KLMA 50274 folding [mitochondrion] => r 1700 8 rvs complex [cytoplasm]

6610. r_1702_1_fwd_complex_formation
   KLMA_20691_folding [endoplasmic reticulum] => r 1702 1 fwd complex [cytoplasm]

6611. r_1702_1_rvs_complex_formation
   KLMA_20691_folding [endoplasmic reticulum] => r 1702 1 rvs complex [cytoplasm]

6612. r_1702_6_fwd_complex_formation
   KLMA 10712 folding [mitochondrion] => r 1702 6 fwd complex [cytoplasm]

6613. r_1702_6_rvs_complex_formation
   KLMA 10712 folding [mitochondrion] => r 1702 6 rvs complex [cytoplasm]

6614. r_1702_7_fwd_complex_formation
   KLMA 50274 folding [mitochondrion] => r 1702 7 fwd complex [cytoplasm]

6615. r_1702_7_rvs_complex_formation
   KLMA 50274 folding [mitochondrion] => r 1702 7 rvs complex [cytoplasm]

6616. r_1705_2_fwd_complex_formation
   KLMA 30672 folding [vacuole] => r 1705 2 fwd complex [cytoplasm]

6617. r_1705_2_rvs_complex_formation
   KLMA 30672 folding [vacuole] => r 1705 2 rvs complex [cytoplasm]

6618. r_1706_1_fwd_complex_formation
   KLMA_20691_folding [endoplasmic reticulum] => r 1706 1 fwd complex [cytoplasm]

6619. r_1706_1_rvs_complex_formation
   KLMA_20691_folding [endoplasmic reticulum] => r 1706 1 rvs complex [cytoplasm]

6620. r_1706_5_fwd_complex_formation
   KLMA 10712 folding [mitochondrion] => r 1706 5 fwd complex [cytoplasm]

6621. r_1706_5_rvs_complex_formation
   KLMA 10712 folding [mitochondrion] => r 1706 5 rvs complex [cytoplasm]

6622. r_1706_6_fwd_complex_formation
   KLMA 50274 folding [mitochondrion] => r 1706 6 fwd complex [cytoplasm]

6623. r_1706_6_rvs_complex_formation
   KLMA 50274 folding [mitochondrion] => r 1706 6 rvs complex [cytoplasm]

6624. r_1708_1_fwd_complex_formation
   KLMA_20691_folding [endoplasmic reticulum] => r 1708 1 fwd complex [cytoplasm]

6625. r_1708_1_rvs_complex_formation
   KLMA_20691_folding [endoplasmic reticulum] => r 1708 1 rvs complex [cytoplasm]

6626. r_1708_2_fwd_complex_formation
   KLMA_20368_folding [endoplasmic reticulum] => r 1708 2 fwd complex [cytoplasm]

6627. r_1708_2_rvs_complex_formation
   KLMA_20368_folding [endoplasmic reticulum] => r 1708 2 rvs complex [cytoplasm]

6628. r_1708_4_fwd_complex_formation
   KLMA_10598_folding [endoplasmic reticulum] => r 1708 4 fwd complex [cytoplasm]

6629. r_1708_4_rvs_complex_formation
   KLMA_10598_folding [endoplasmic reticulum] => r 1708 4 rvs complex [cytoplasm]

6630. r_1708_8_fwd_complex_formation
   KLMA 10712 folding [mitochondrion] => r 1708 8 fwd complex [cytoplasm]

6631. r_1708_8_rvs_complex_formation
   KLMA 10712 folding [mitochondrion] => r 1708 8 rvs complex [cytoplasm]

6632. r_1708_9_fwd_complex_formation
   KLMA 50274 folding [mitochondrion] => r 1708 9 fwd complex [cytoplasm]

6633. r_1708_9_rvs_complex_formation
   KLMA 50274 folding [mitochondrion] => r 1708 9 rvs complex [cytoplasm]

6634. r_1719_1_fwd_complex_formation
   KLMA_20691_folding [endoplasmic reticulum] => r 1719 1 fwd complex [cytoplasm]

6635. r_1719_1_rvs_complex_formation
   KLMA_20691_folding [endoplasmic reticulum] => r 1719 1 rvs complex [cytoplasm]

6636. r_1719_6_fwd_complex_formation
   KLMA 10712 folding [mitochondrion] => r 1719 6 fwd complex [cytoplasm]

6637. r_1719_6_rvs_complex_formation
   KLMA 10712 folding [mitochondrion] => r 1719 6 rvs complex [cytoplasm]

6638. r_1719_7_fwd_complex_formation
   KLMA 50274 folding [mitochondrion] => r 1719 7 fwd complex [cytoplasm]

6639. r_1719_7_rvs_complex_formation
   KLMA 50274 folding [mitochondrion] => r 1719 7 rvs complex [cytoplasm]

6640. KLMA_10005 Signal peptidase (KLMA_10005_co_translation_TC_sec_SPC_complex)
   H2O [cytoplasm] + KLMA 10005 translocate 3 [cytoplasm] => KLMA_10005 [endoplasmic reticulum] + KLMA_10005_sp [endoplasmic reticulum]

6641. KLMA_10005_export sp to cytosol (KLMA_10005_export_sp_to_c)
   KLMA_10005_sp [endoplasmic reticulum] => KLMA 10005 sp [cytoplasm]

6642. KLMA_10005_GPI_G6_M9_Survaliancecplx formation of misfoled protein_Yos9p_Hrd1p_Hrd3p (KLMA_10005_ERADL_sec_Sbh1p_Sss1p_Ssh1p_Cdc48p_Ubx2p_Ufd1p_Npl4p_complex)
   8 Ubiquitin for Transfer [cytoplasm] + KLMA_10005_GPI_G6_M9_misf_G5 [endoplasmic reticulum] => 8 Ubiquitin [cytoplasm] + KLMA 10005 GPI G6 M9 misf G6 [cytoplasm]

6643. KLMA 10005 GPI G6 M9 ERAD sec Dsk2p Rad23p Png1p Uba1p complex (KLMA_10005_ERAD7A_sec_Dsk2p_Rad23p_Png1p_Uba1p_complex)
   KLMA 10005 GPI G6 M9 misf G6 [cytoplasm] => 4 N-acetyl-alpha-D-glucosamine 1-phosphate [cytoplasm] + 14 D-mannose [endoplasmic reticulum] + KLMA 10005 misfolding [cytoplasm]

6644. KLMA 10005 GPI G6 M8 GNG G4 mature LDSV Arf1p Sec3p Sec5p Sec6p Sec8p Sec10p Sec15p Exo70p Exo84p Sec4p Chc1p Clc1p (KLMA_10005_LDSV_sec_Arf1p_Sec3p_Sec5p_Sec6p_Sec8p_Sec10p_Sec15p_Exo70p_Exo84p_Sec4p_Chc1p_Clc1p_complex)
   H2O [cytoplasm] + GTP [cytoplasm] + KLMA 10005 GPI G6 M8 GNG G4 mature[Golgi] [Golgi] => H+ [cytoplasm] + phosphate [cytoplasm] + GDP [cytoplasm] + KLMA_10005_folding [cell envelope]

6645. r_1318_9_complex_formation
   KLMA_10005_folding [cell envelope] => r 1318 9 complex [cytoplasm]

6646. r_1319_9_fwd_complex_formation
   KLMA_10005_folding [cell envelope] => r 1319 9 fwd complex [cytoplasm]

6647. r_1319_9_rvs_complex_formation
   KLMA_10005_folding [cell envelope] => r 1319 9 rvs complex [cytoplasm]

6648. r_1327_9_complex_formation
   KLMA_10005_folding [cell envelope] => r 1327 9 complex [cytoplasm]

6649. r_1330_9_complex_formation
   KLMA_10005_folding [cell envelope] => r 1330 9 complex [cytoplasm]

6650. r_1332_4_complex_formation
   KLMA_10005_folding [cell envelope] => r 1332 4 complex [cytoplasm]

6651. r_1342_9_complex_formation
   KLMA_10005_folding [cell envelope] => r 1342 9 complex [cytoplasm]

6652. r_1345_4_complex_formation
   KLMA_10005_folding [cell envelope] => r 1345 4 complex [cytoplasm]

6653. r_1354_9_complex_formation
   KLMA_10005_folding [cell envelope] => r 1354 9 complex [cytoplasm]

6654. r_1356_7_complex_formation
   KLMA_10005_folding [cell envelope] => r 1356 7 complex [cytoplasm]

6655. r_1357_10_complex_formation
   KLMA_10005_folding [cell envelope] => r 1357 10 complex [cytoplasm]

6656. r_1361_9_complex_formation
   KLMA_10005_folding [cell envelope] => r 1361 9 complex [cytoplasm]

6657. r_1363_10_complex_formation
   KLMA_10005_folding [cell envelope] => r 1363 10 complex [cytoplasm]

6658. r_1364_9_complex_formation
   KLMA_10005_folding [cell envelope] => r 1364 9 complex [cytoplasm]

6659. r_1365_9_complex_formation
   KLMA_10005_folding [cell envelope] => r 1365 9 complex [cytoplasm]

6660. r_1367_10_complex_formation
   KLMA_10005_folding [cell envelope] => r 1367 10 complex [cytoplasm]

6661. r_1368_7_complex_formation
   KLMA_10005_folding [cell envelope] => r 1368 7 complex [cytoplasm]

6662. r_1369_9_complex_formation
   KLMA_10005_folding [cell envelope] => r 1369 9 complex [cytoplasm]

6663. r_1371_9_complex_formation
   KLMA_10005_folding [cell envelope] => r 1371 9 complex [cytoplasm]

6664. r_1373_9_complex_formation
   KLMA_10005_folding [cell envelope] => r 1373 9 complex [cytoplasm]

6665. r_1374_9_complex_formation
   KLMA_10005_folding [cell envelope] => r 1374 9 complex [cytoplasm]

6666. r_1375_9_complex_formation
   KLMA_10005_folding [cell envelope] => r 1375 9 complex [cytoplasm]

6667. r_1376_9_complex_formation
   KLMA_10005_folding [cell envelope] => r 1376 9 complex [cytoplasm]

6668. r_1377_10_complex_formation
   KLMA_10005_folding [cell envelope] => r 1377 10 complex [cytoplasm]

6669. r_1378_10_complex_formation
   KLMA_10005_folding [cell envelope] => r 1378 10 complex [cytoplasm]

6670. r_1379_9_complex_formation
   KLMA_10005_folding [cell envelope] => r 1379 9 complex [cytoplasm]

6671. r_1394_1_fwd_complex_formation
   KLMA_10005_folding [cell envelope] => r 1394 1 fwd complex [cytoplasm]

6672. r_1394_1_rvs_complex_formation
   KLMA_10005_folding [cell envelope] => r 1394 1 rvs complex [cytoplasm]

6673. r_1401_9_complex_formation
   KLMA_10005_folding [cell envelope] => r 1401 9 complex [cytoplasm]

6674. r_1402_9_complex_formation
   KLMA_10005_folding [cell envelope] => r 1402 9 complex [cytoplasm]

6675. r_1403_9_complex_formation
   KLMA_10005_folding [cell envelope] => r 1403 9 complex [cytoplasm]

6676. r_1559_9_complex_formation
   KLMA_10005_folding [cell envelope] => r 1559 9 complex [cytoplasm]

6677. r_1560_9_complex_formation
   KLMA_10005_folding [cell envelope] => r 1560 9 complex [cytoplasm]

6678. KLMA_10008_Post_translation_PSTA_sec_BIP_NEFS_complex
   15 ATP [cytoplasm] + 15 H2O [cytoplasm] + KLMA 10008 translocate 3 [cytoplasm] => 15 H+ [cytoplasm] + 15 ADP [cytoplasm] + 15 phosphate [cytoplasm] + KLMA_10008 [endoplasmic reticulum]

6679. KLMA_10008_Survaliancecplx formation of misfoled protein_Yos9p_Hrd1p_Hrd3p (KLMA_10008_ERADL_sec_Sbh1p_Sss1p_Ssh1p_Cdc48p_Ubx2p_Ufd1p_Npl4p_complex)
   8 Ubiquitin for Transfer [cytoplasm] + KLMA_10008_misf_G5 [endoplasmic reticulum] => 8 Ubiquitin [cytoplasm] + KLMA 10008 misf G6 [cytoplasm]

6680. KLMA 10008 mature LDSV Arf1p Sec3p Sec5p Sec6p Sec8p Sec10p Sec15p Exo70p Exo84p Sec4p Chc1p Clc1p (KLMA_10008_LDSV_sec_Arf1p_Sec3p_Sec5p_Sec6p_Sec8p_Sec10p_Sec15p_Exo70p_Exo84p_Sec4p_Chc1p_Clc1p_complex)
   H2O [cytoplasm] + GTP [cytoplasm] + KLMA 10008 mature[Golgi] [Golgi] => H+ [cytoplasm] + phosphate [cytoplasm] + GDP [cytoplasm] + KLMA_10008_folding [cell envelope]

6681. r_1414_2_fwd_complex_formation
   KLMA_10008_folding [cell envelope] => r 1414 2 fwd complex [cytoplasm]

6682. r_1414_2_rvs_complex_formation
   KLMA_10008_folding [cell envelope] => r 1414 2 rvs complex [cytoplasm]

6683. r_1415_3_fwd_complex_formation
   KLMA_10008_folding [cell envelope] => r 1415 3 fwd complex [cytoplasm]

6684. r_1415_3_rvs_complex_formation
   KLMA_10008_folding [cell envelope] => r 1415 3 rvs complex [cytoplasm]

6685. r_1435_3_fwd_complex_formation
   KLMA_10008_folding [cell envelope] => r 1435 3 fwd complex [cytoplasm]

6686. r_1435_3_rvs_complex_formation
   KLMA_10008_folding [cell envelope] => r 1435 3 rvs complex [cytoplasm]

6687. r_1436_3_fwd_complex_formation
   KLMA_10008_folding [cell envelope] => r 1436 3 fwd complex [cytoplasm]

6688. r_1436_3_rvs_complex_formation
   KLMA_10008_folding [cell envelope] => r 1436 3 rvs complex [cytoplasm]

6689. r_1441_3_fwd_complex_formation
   KLMA_10008_folding [cell envelope] => r 1441 3 fwd complex [cytoplasm]

6690. r_1441_3_rvs_complex_formation
   KLMA_10008_folding [cell envelope] => r 1441 3 rvs complex [cytoplasm]

6691. r_1447_2_fwd_complex_formation
   KLMA_10008_folding [cell envelope] => r 1447 2 fwd complex [cytoplasm]

6692. r_1447_2_rvs_complex_formation
   KLMA_10008_folding [cell envelope] => r 1447 2 rvs complex [cytoplasm]

6693. r_1459_3_fwd_complex_formation
   KLMA_10008_folding [cell envelope] => r 1459 3 fwd complex [cytoplasm]

6694. r_1459_3_rvs_complex_formation
   KLMA_10008_folding [cell envelope] => r 1459 3 rvs complex [cytoplasm]

6695. r_1460_4_fwd_complex_formation
   KLMA_10008_folding [cell envelope] => r 1460 4 fwd complex [cytoplasm]

6696. r_1460_4_rvs_complex_formation
   KLMA_10008_folding [cell envelope] => r 1460 4 rvs complex [cytoplasm]

6697. r_1471_3_fwd_complex_formation
   KLMA_10008_folding [cell envelope] => r 1471 3 fwd complex [cytoplasm]

6698. r_1471_3_rvs_complex_formation
   KLMA_10008_folding [cell envelope] => r 1471 3 rvs complex [cytoplasm]

6699. r_1472_3_fwd_complex_formation
   KLMA_10008_folding [cell envelope] => r 1472 3 fwd complex [cytoplasm]

6700. r_1472_3_rvs_complex_formation
   KLMA_10008_folding [cell envelope] => r 1472 3 rvs complex [cytoplasm]

6701. r_1479_3_fwd_complex_formation
   KLMA_10008_folding [cell envelope] => r 1479 3 fwd complex [cytoplasm]

6702. r_1479_3_rvs_complex_formation
   KLMA_10008_folding [cell envelope] => r 1479 3 rvs complex [cytoplasm]

6703. r_1489_3_complex_formation
   KLMA_10008_folding [cell envelope] => r 1489 3 complex [cytoplasm]

6704. r_1490_4_fwd_complex_formation
   KLMA_10008_folding [cell envelope] => r 1490 4 fwd complex [cytoplasm]

6705. r_1490_4_rvs_complex_formation
   KLMA_10008_folding [cell envelope] => r 1490 4 rvs complex [cytoplasm]

6706. r_1492_2_fwd_complex_formation
   KLMA_10008_folding [cell envelope] => r 1492 2 fwd complex [cytoplasm]

6707. r_1492_2_rvs_complex_formation
   KLMA_10008_folding [cell envelope] => r 1492 2 rvs complex [cytoplasm]

6708. r_1493_3_fwd_complex_formation
   KLMA_10008_folding [cell envelope] => r 1493 3 fwd complex [cytoplasm]

6709. r_1493_3_rvs_complex_formation
   KLMA_10008_folding [cell envelope] => r 1493 3 rvs complex [cytoplasm]

6710. r_1494_3_fwd_complex_formation
   KLMA_10008_folding [cell envelope] => r 1494 3 fwd complex [cytoplasm]

6711. r_1494_3_rvs_complex_formation
   KLMA_10008_folding [cell envelope] => r 1494 3 rvs complex [cytoplasm]

6712. r_1584_2_fwd_complex_formation
   KLMA_10008_folding [cell envelope] => r 1584 2 fwd complex [cytoplasm]

6713. r_1584_2_rvs_complex_formation
   KLMA_10008_folding [cell envelope] => r 1584 2 rvs complex [cytoplasm]

6714. r_1643_2_fwd_complex_formation
   KLMA_10008_folding [cell envelope] => r 1643 2 fwd complex [cytoplasm]

6715. r_1643_2_rvs_complex_formation
   KLMA_10008_folding [cell envelope] => r 1643 2 rvs complex [cytoplasm]

6716. r_1644_2_fwd_complex_formation
   KLMA_10008_folding [cell envelope] => r 1644 2 fwd complex [cytoplasm]

6717. r_1644_2_rvs_complex_formation
   KLMA_10008_folding [cell envelope] => r 1644 2 rvs complex [cytoplasm]

6718. r_1658_2_fwd_complex_formation
   KLMA_10008_folding [cell envelope] => r 1658 2 fwd complex [cytoplasm]

6719. r_1658_2_rvs_complex_formation
   KLMA_10008_folding [cell envelope] => r 1658 2 rvs complex [cytoplasm]

6720. r_1661_2_fwd_complex_formation
   KLMA_10008_folding [cell envelope] => r 1661 2 fwd complex [cytoplasm]

6721. r_1661_2_rvs_complex_formation
   KLMA_10008_folding [cell envelope] => r 1661 2 rvs complex [cytoplasm]

6722. r_1666_2_fwd_complex_formation
   KLMA_10008_folding [cell envelope] => r 1666 2 fwd complex [cytoplasm]

6723. r_1666_2_rvs_complex_formation
   KLMA_10008_folding [cell envelope] => r 1666 2 rvs complex [cytoplasm]

6724. KLMA_10009 Signal peptidase (KLMA_10009_co_translation_TC_sec_SPC_complex)
   H2O [cytoplasm] + KLMA 10009 translocate 3 [cytoplasm] => KLMA_10009 [endoplasmic reticulum] + KLMA_10009_sp [endoplasmic reticulum]

6725. KLMA_10009_export sp to cytosol (KLMA_10009_export_sp_to_c)
   KLMA_10009_sp [endoplasmic reticulum] => KLMA 10009 sp [cytoplasm]

6726. KLMA_10009_M9_Survaliancecplx formation of misfoled protein_Yos9p_Hrd1p_Hrd3p (KLMA_10009_ERADL_sec_Sbh1p_Sss1p_Ssh1p_Cdc48p_Ubx2p_Ufd1p_Npl4p_complex)
   8 Ubiquitin for Transfer [cytoplasm] + KLMA_10009_M9_misf_G5 [endoplasmic reticulum] => 8 Ubiquitin [cytoplasm] + KLMA 10009 M9 misf G6 [cytoplasm]

6727. KLMA 10009 M9 ERAD sec Dsk2p Rad23p Png1p Uba1p complex (KLMA_10009_ERAD7A_sec_Dsk2p_Rad23p_Png1p_Uba1p_complex)
   KLMA 10009 M9 misf G6 [cytoplasm] => 2 N-acetyl-alpha-D-glucosamine 1-phosphate [cytoplasm] + 7 D-mannose [endoplasmic reticulum] + KLMA 10009 misfolding [cytoplasm]

6728. KLMA 10009 M8 GNG G4 mature LDSV Arf1p Sec3p Sec5p Sec6p Sec8p Sec10p Sec15p Exo70p Exo84p Sec4p Chc1p Clc1p (KLMA_10009_LDSV_sec_Arf1p_Sec3p_Sec5p_Sec6p_Sec8p_Sec10p_Sec15p_Exo70p_Exo84p_Sec4p_Chc1p_Clc1p_complex)
   H2O [cytoplasm] + GTP [cytoplasm] + KLMA 10009 M8 GNG G4 mature[Golgi] [Golgi] => H+ [cytoplasm] + phosphate [cytoplasm] + GDP [cytoplasm] + KLMA_10009_folding [cell envelope]

6729. r_1415_9_fwd_complex_formation
   KLMA_10009_folding [cell envelope] => r 1415 9 fwd complex [cytoplasm]

6730. r_1415_9_rvs_complex_formation
   KLMA_10009_folding [cell envelope] => r 1415 9 rvs complex [cytoplasm]

6731. r_1425_6_fwd_complex_formation
   KLMA_10009_folding [cell envelope] => r 1425 6 fwd complex [cytoplasm]

6732. r_1425_6_rvs_complex_formation
   KLMA_10009_folding [cell envelope] => r 1425 6 rvs complex [cytoplasm]

6733. r_1435_9_fwd_complex_formation
   KLMA_10009_folding [cell envelope] => r 1435 9 fwd complex [cytoplasm]

6734. r_1435_9_rvs_complex_formation
   KLMA_10009_folding [cell envelope] => r 1435 9 rvs complex [cytoplasm]

6735. r_1436_9_fwd_complex_formation
   KLMA_10009_folding [cell envelope] => r 1436 9 fwd complex [cytoplasm]

6736. r_1436_9_rvs_complex_formation
   KLMA_10009_folding [cell envelope] => r 1436 9 rvs complex [cytoplasm]

6737. r_1441_9_fwd_complex_formation
   KLMA_10009_folding [cell envelope] => r 1441 9 fwd complex [cytoplasm]

6738. r_1441_9_rvs_complex_formation
   KLMA_10009_folding [cell envelope] => r 1441 9 rvs complex [cytoplasm]

6739. r_1452_6_fwd_complex_formation
   KLMA_10009_folding [cell envelope] => r 1452 6 fwd complex [cytoplasm]

6740. r_1452_6_rvs_complex_formation
   KLMA_10009_folding [cell envelope] => r 1452 6 rvs complex [cytoplasm]

6741. r_1453_9_fwd_complex_formation
   KLMA_10009_folding [cell envelope] => r 1453 9 fwd complex [cytoplasm]

6742. r_1453_9_rvs_complex_formation
   KLMA_10009_folding [cell envelope] => r 1453 9 rvs complex [cytoplasm]

6743. r_1455_5_fwd_complex_formation
   KLMA_10009_folding [cell envelope] => r 1455 5 fwd complex [cytoplasm]

6744. r_1455_5_rvs_complex_formation
   KLMA_10009_folding [cell envelope] => r 1455 5 rvs complex [cytoplasm]

6745. r_1457_5_fwd_complex_formation
   KLMA_10009_folding [cell envelope] => r 1457 5 fwd complex [cytoplasm]

6746. r_1457_5_rvs_complex_formation
   KLMA_10009_folding [cell envelope] => r 1457 5 rvs complex [cytoplasm]

6747. r_1458_9_fwd_complex_formation
   KLMA_10009_folding [cell envelope] => r 1458 9 fwd complex [cytoplasm]

6748. r_1458_9_rvs_complex_formation
   KLMA_10009_folding [cell envelope] => r 1458 9 rvs complex [cytoplasm]

6749. r_1459_9_fwd_complex_formation
   KLMA_10009_folding [cell envelope] => r 1459 9 fwd complex [cytoplasm]

6750. r_1459_9_rvs_complex_formation
   KLMA_10009_folding [cell envelope] => r 1459 9 rvs complex [cytoplasm]

6751. r_1460_10_fwd_complex_formation
   KLMA_10009_folding [cell envelope] => r 1460 10 fwd complex [cytoplasm]

6752. r_1460_10_rvs_complex_formation
   KLMA_10009_folding [cell envelope] => r 1460 10 rvs complex [cytoplasm]

6753. r_1464_10_fwd_complex_formation
   KLMA_10009_folding [cell envelope] => r 1464 10 fwd complex [cytoplasm]

6754. r_1464_10_rvs_complex_formation
   KLMA_10009_folding [cell envelope] => r 1464 10 rvs complex [cytoplasm]

6755. r_1465_9_fwd_complex_formation
   KLMA_10009_folding [cell envelope] => r 1465 9 fwd complex [cytoplasm]

6756. r_1465_9_rvs_complex_formation
   KLMA_10009_folding [cell envelope] => r 1465 9 rvs complex [cytoplasm]

6757. r_1467_6_fwd_complex_formation
   KLMA_10009_folding [cell envelope] => r 1467 6 fwd complex [cytoplasm]

6758. r_1467_6_rvs_complex_formation
   KLMA_10009_folding [cell envelope] => r 1467 6 rvs complex [cytoplasm]

6759. r_1468_9_fwd_complex_formation
   KLMA_10009_folding [cell envelope] => r 1468 9 fwd complex [cytoplasm]

6760. r_1468_9_rvs_complex_formation
   KLMA_10009_folding [cell envelope] => r 1468 9 rvs complex [cytoplasm]

6761. r_1469_9_fwd_complex_formation
   KLMA_10009_folding [cell envelope] => r 1469 9 fwd complex [cytoplasm]

6762. r_1469_9_rvs_complex_formation
   KLMA_10009_folding [cell envelope] => r 1469 9 rvs complex [cytoplasm]

6763. r_1471_9_fwd_complex_formation
   KLMA_10009_folding [cell envelope] => r 1471 9 fwd complex [cytoplasm]

6764. r_1471_9_rvs_complex_formation
   KLMA_10009_folding [cell envelope] => r 1471 9 rvs complex [cytoplasm]

6765. r_1472_9_fwd_complex_formation
   KLMA_10009_folding [cell envelope] => r 1472 9 fwd complex [cytoplasm]

6766. r_1472_9_rvs_complex_formation
   KLMA_10009_folding [cell envelope] => r 1472 9 rvs complex [cytoplasm]

6767. r_1473_9_fwd_complex_formation
   KLMA_10009_folding [cell envelope] => r 1473 9 fwd complex [cytoplasm]

6768. r_1473_9_rvs_complex_formation
   KLMA_10009_folding [cell envelope] => r 1473 9 rvs complex [cytoplasm]

6769. r_1474_9_fwd_complex_formation
   KLMA_10009_folding [cell envelope] => r 1474 9 fwd complex [cytoplasm]

6770. r_1474_9_rvs_complex_formation
   KLMA_10009_folding [cell envelope] => r 1474 9 rvs complex [cytoplasm]

6771. r_1475_9_fwd_complex_formation
   KLMA_10009_folding [cell envelope] => r 1475 9 fwd complex [cytoplasm]

6772. r_1475_9_rvs_complex_formation
   KLMA_10009_folding [cell envelope] => r 1475 9 rvs complex [cytoplasm]

6773. r_1478_9_fwd_complex_formation
   KLMA_10009_folding [cell envelope] => r 1478 9 fwd complex [cytoplasm]

6774. r_1478_9_rvs_complex_formation
   KLMA_10009_folding [cell envelope] => r 1478 9 rvs complex [cytoplasm]

6775. r_1479_9_fwd_complex_formation
   KLMA_10009_folding [cell envelope] => r 1479 9 fwd complex [cytoplasm]

6776. r_1479_9_rvs_complex_formation
   KLMA_10009_folding [cell envelope] => r 1479 9 rvs complex [cytoplasm]

6777. r_1489_9_complex_formation
   KLMA_10009_folding [cell envelope] => r 1489 9 complex [cytoplasm]

6778. r_1490_11_fwd_complex_formation
   KLMA_10009_folding [cell envelope] => r 1490 11 fwd complex [cytoplasm]

6779. KLMA_10010_Post_translation_PSTA_sec_BIP_NEFS_complex
   15 ATP [cytoplasm] + 15 H2O [cytoplasm] + KLMA 10010 translocate 3 [cytoplasm] => 15 H+ [cytoplasm] + 15 ADP [cytoplasm] + 15 phosphate [cytoplasm] + KLMA_10010 [endoplasmic reticulum]

6780. KLMA_10010_Survaliancecplx formation of misfoled protein_Yos9p_Hrd1p_Hrd3p (KLMA_10010_ERADL_sec_Sbh1p_Sss1p_Ssh1p_Cdc48p_Ubx2p_Ufd1p_Npl4p_complex)
   8 Ubiquitin for Transfer [cytoplasm] + KLMA_10010_misf_G5 [endoplasmic reticulum] => 8 Ubiquitin [cytoplasm] + KLMA 10010 misf G6 [cytoplasm]

6781. KLMA 10010 mature LDSV Arf1p Sec3p Sec5p Sec6p Sec8p Sec10p Sec15p Exo70p Exo84p Sec4p Chc1p Clc1p (KLMA_10010_LDSV_sec_Arf1p_Sec3p_Sec5p_Sec6p_Sec8p_Sec10p_Sec15p_Exo70p_Exo84p_Sec4p_Chc1p_Clc1p_complex)
   H2O [cytoplasm] + GTP [cytoplasm] + KLMA 10010 mature[Golgi] [Golgi] => H+ [cytoplasm] + phosphate [cytoplasm] + GDP [cytoplasm] + KLMA_10010_folding [cell envelope]

6782. r_1414_3_fwd_complex_formation
   KLMA_10010_folding [cell envelope] => r 1414 3 fwd complex [cytoplasm]

6783. r_1414_3_rvs_complex_formation
   KLMA_10010_folding [cell envelope] => r 1414 3 rvs complex [cytoplasm]

6784. r_1415_4_fwd_complex_formation
   KLMA_10010_folding [cell envelope] => r 1415 4 fwd complex [cytoplasm]

6785. r_1415_4_rvs_complex_formation
   KLMA_10010_folding [cell envelope] => r 1415 4 rvs complex [cytoplasm]

6786. r_1435_4_fwd_complex_formation
   KLMA_10010_folding [cell envelope] => r 1435 4 fwd complex [cytoplasm]

6787. r_1435_4_rvs_complex_formation
   KLMA_10010_folding [cell envelope] => r 1435 4 rvs complex [cytoplasm]

6788. r_1436_4_fwd_complex_formation
   KLMA_10010_folding [cell envelope] => r 1436 4 fwd complex [cytoplasm]

6789. r_1436_4_rvs_complex_formation
   KLMA_10010_folding [cell envelope] => r 1436 4 rvs complex [cytoplasm]

6790. r_1441_4_fwd_complex_formation
   KLMA_10010_folding [cell envelope] => r 1441 4 fwd complex [cytoplasm]

6791. r_1441_4_rvs_complex_formation
   KLMA_10010_folding [cell envelope] => r 1441 4 rvs complex [cytoplasm]

6792. r_1447_3_fwd_complex_formation
   KLMA_10010_folding [cell envelope] => r 1447 3 fwd complex [cytoplasm]

6793. r_1447_3_rvs_complex_formation
   KLMA_10010_folding [cell envelope] => r 1447 3 rvs complex [cytoplasm]

6794. r_1459_4_fwd_complex_formation
   KLMA_10010_folding [cell envelope] => r 1459 4 fwd complex [cytoplasm]

6795. r_1459_4_rvs_complex_formation
   KLMA_10010_folding [cell envelope] => r 1459 4 rvs complex [cytoplasm]

6796. r_1460_5_fwd_complex_formation
   KLMA_10010_folding [cell envelope] => r 1460 5 fwd complex [cytoplasm]

6797. r_1460_5_rvs_complex_formation
   KLMA_10010_folding [cell envelope] => r 1460 5 rvs complex [cytoplasm]

6798. r_1471_4_fwd_complex_formation
   KLMA_10010_folding [cell envelope] => r 1471 4 fwd complex [cytoplasm]

6799. r_1471_4_rvs_complex_formation
   KLMA_10010_folding [cell envelope] => r 1471 4 rvs complex [cytoplasm]

6800. r_1472_4_fwd_complex_formation
   KLMA_10010_folding [cell envelope] => r 1472 4 fwd complex [cytoplasm]

6801. r_1472_4_rvs_complex_formation
   KLMA_10010_folding [cell envelope] => r 1472 4 rvs complex [cytoplasm]

6802. r_1479_4_fwd_complex_formation
   KLMA_10010_folding [cell envelope] => r 1479 4 fwd complex [cytoplasm]

6803. r_1479_4_rvs_complex_formation
   KLMA_10010_folding [cell envelope] => r 1479 4 rvs complex [cytoplasm]

6804. r_1489_4_complex_formation
   KLMA_10010_folding [cell envelope] => r 1489 4 complex [cytoplasm]